Fatty acid synthesis in an organism or community that the file does not name
Subsystem of lane122s000721_shovill (franciscozorrilla/soil_auxo), a genome-scale metabolic model of an organism or community that the file does not name. It holds 4 reactions and 13 genes.
The model file names no subsystems; reactions are grouped by the subsystem or pathway that their identifiers have in BiGG, VMH, KEGG or MetaCyc, so a group may be only a fragment of its pathway.

- Dodecanoyl-ACP (n-C12:0ACP) + 2 H+ + Malonyl-[acyl-carrier protein] + NADPH => Acyl carrier protein + CO2 + H2O + NADP+ + Cis-tetradec-7-enoyl-[acyl-carrier protein] (n-C14:1) in the cytosol. Fatty acid biosynthesis (n-C14:1), encoded by (contig00131_3 and contig00142_4 and contig00917_1) or (contig00142_4 and contig00917_1 and contig01032_1). MetaNetX MNXR99417.
- Acetyl-CoA + 23 H+ + 8 Malonyl CoA + 16 NADPH => 8 CO2 + 9 CoA + 7 H2O + 16 NADP+ + Octadecanoate (n-C18:0) in the cytosol. B-ketoacyl synthetase (octadecanoate) (EC 2.3.1.41), encoded by (contig00016_17 and contig00185_2 and contig00185_3 and contig00365_5 and contig00659_2 and contig00864_1) or (contig00185_2 and contig00306_3 and contig00334_2 and contig00461_1 and contig00659_2 and contig00864_1). MetaNetX MNXR100911.
- Acetyl-CoA + 22 H+ + 8 Malonyl CoA + 15 NADPH => 8 CO2 + 9 CoA + 7 H2O + 15 NADP+ + Octadecenoate (n-C18:1) in the cytosol. B-ketoacyl synthetase (n-C18:1), encoded by (contig00016_17 and contig00185_2 and contig00185_3 and contig00365_5 and contig00659_2 and contig00864_1) or (contig00185_2 and contig00306_3 and contig00334_2 and contig00461_1 and contig00659_2 and contig00864_1). MetaNetX MNXR100915.
- Acetyl-CoA + 19 H+ + 7 Malonyl CoA + 13 NADPH => 7 CO2 + 8 CoA + 6 H2O + Hexadecenoate (n-C16:1) + 13 NADP+ in the cytosol. B-ketoacyl synthetase (n-C16:1), encoded by (contig00016_17 and contig00185_2 and contig00185_3 and contig00365_5 and contig00659_2 and contig00864_1) or (contig00185_2 and contig00306_3 and contig00334_2 and contig00461_1 and contig00659_2 and contig00864_1). MetaNetX MNXR100923.

Genes: contig00131_3, contig00142_4, contig00917_1, contig01032_1, contig00016_17, contig00185_2, contig00185_3, contig00365_5, contig00659_2, contig00864_1, contig00306_3, contig00334_2, contig00461_1